Fatty acid metabolism - Pseudopelagicola sp. nBUS_20
KEGG pathway psnu01212
Organism: Pseudopelagicola sp. nBUS_20
Projected from a reference pathway through KEGG orthologs, so not all of it need apply to this organism.
Only part of this genome's gene assignments is listed here.
Class: Pathway map

## Reactions
* Acetyl-[acyl-carrier protein] + Malonyl-[acyl-carrier protein] => Acetoacetyl-[acp]. Acetyl-[acyl-carrier protein] + Malonyl-[acyl-carrier protein] <=> Acetoacetyl-[acp] + CO2 + Acyl-carrier protein (R04355, EC 2.3.1.179, 2.3.1.41). Catalysed by 3-oxoacyl-[acyl-carrier-protein] synthase I: fabB (ACMAZE_06720); 3-oxoacyl-[acyl-carrier-protein] synthase II: fabF (ACMAZE_07785).
* (3R)-3-Hydroxybutanoyl-[acyl-carrier protein] => But-2-enoyl-[acyl-carrier protein]. (3R)-3-Hydroxybutanoyl-[acyl-carrier protein] <=> But-2-enoyl-[acyl-carrier protein] + H2O (R04428, EC 4.2.1.59). Catalysed by 3-hydroxyacyl-[acyl-carrier protein] dehydratase / trans-2-decenoyl-[acyl-carrier protein] isomerase: fabA (ACMAZE_06725).
* Butyryl-[acp] + Malonyl-[acyl-carrier protein] => 3-Oxohexanoyl-[acp]. Butyryl-[acp] + Malonyl-[acyl-carrier protein] <=> 3-Oxohexanoyl-[acp] + CO2 + Acyl-carrier protein (R04952, EC 2.3.1.179, 2.3.1.41). Catalysed by 3-oxoacyl-[acyl-carrier-protein] synthase I: fabB; 3-oxoacyl-[acyl-carrier-protein] synthase II: fabF.
* (3R)-3-Hydroxyhexanoyl-[acyl-carrier protein] => trans-Hex-2-enoyl-[acp]. (3R)-3-Hydroxyhexanoyl-[acyl-carrier protein] <=> trans-Hex-2-enoyl-[acp] + H2O (R04954, EC 4.2.1.59). Catalysed by 3-hydroxyacyl-[acyl-carrier protein] dehydratase / trans-2-decenoyl-[acyl-carrier protein] isomerase: fabA.
* Hexanoyl-[acp] + Malonyl-[acyl-carrier protein] => 3-Oxooctanoyl-[acp]. Hexanoyl-[acp] + Malonyl-[acyl-carrier protein] <=> 3-Oxooctanoyl-[acp] + CO2 + Acyl-carrier protein (R04957, EC 2.3.1.179, 2.3.1.41). Catalysed by 3-oxoacyl-[acyl-carrier-protein] synthase I: fabB; 3-oxoacyl-[acyl-carrier-protein] synthase II: fabF.
* (3R)-3-Hydroxyoctanoyl-[acyl-carrier protein] => trans-Oct-2-enoyl-[acp]. (3R)-3-Hydroxyoctanoyl-[acyl-carrier protein] <=> trans-Oct-2-enoyl-[acp] + H2O (R04537, EC 4.2.1.59). Catalysed by 3-hydroxyacyl-[acyl-carrier protein] dehydratase / trans-2-decenoyl-[acyl-carrier protein] isomerase: fabA.
* Octanoyl-[acp] + Malonyl-[acyl-carrier protein] => 3-Oxodecanoyl-[acp]. Octanoyl-[acp] + Malonyl-[acyl-carrier protein] <=> 3-Oxodecanoyl-[acp] + CO2 + Acyl-carrier protein (R04960, EC 2.3.1.179, 2.3.1.41). Catalysed by 3-oxoacyl-[acyl-carrier-protein] synthase I: fabB; 3-oxoacyl-[acyl-carrier-protein] synthase II: fabF.
* (3R)-3-Hydroxydecanoyl-[acyl-carrier protein] => trans-Dec-2-enoyl-[acp]. (3R)-3-Hydroxydecanoyl-[acyl-carrier protein] <=> trans-Dec-2-enoyl-[acp] + H2O (R04535, EC 4.2.1.59). Catalysed by 3-hydroxyacyl-[acyl-carrier protein] dehydratase / trans-2-decenoyl-[acyl-carrier protein] isomerase: fabA.
* Decanoyl-[acp] + Malonyl-[acyl-carrier protein] => 3-Oxododecanoyl-[acp]. Decanoyl-[acp] + Malonyl-[acyl-carrier protein] <=> 3-Oxododecanoyl-[acp] + CO2 + Acyl-carrier protein (R04963, EC 2.3.1.179, 2.3.1.41). Catalysed by 3-oxoacyl-[acyl-carrier-protein] synthase I: fabB; 3-oxoacyl-[acyl-carrier-protein] synthase II: fabF.
* (3R)-3-Hydroxydodecanoyl-[acyl-carrier protein] => trans-Dodec-2-enoyl-[acp]. (3R)-3-Hydroxydodecanoyl-[acyl-carrier protein] <=> trans-Dodec-2-enoyl-[acp] + H2O (R04965, EC 4.2.1.59). Catalysed by 3-hydroxyacyl-[acyl-carrier protein] dehydratase / trans-2-decenoyl-[acyl-carrier protein] isomerase: fabA.
* Dodecanoyl-[acyl-carrier protein] + Malonyl-[acyl-carrier protein] => 3-Oxotetradecanoyl-[acp]. Dodecanoyl-[acyl-carrier protein] + Malonyl-[acyl-carrier protein] <=> 3-Oxotetradecanoyl-[acp] + CO2 + Acyl-carrier protein (R04726, EC 2.3.1.179, 2.3.1.41). Catalysed by 3-oxoacyl-[acyl-carrier-protein] synthase I: fabB; 3-oxoacyl-[acyl-carrier-protein] synthase II: fabF.
* (3R)-3-Hydroxytetradecanoyl-[acyl-carrier protein] => trans-Tetradec-2-enoyl-[acp]. (3R)-3-Hydroxytetradecanoyl-[acyl-carrier protein] <=> trans-Tetradec-2-enoyl-[acp] + H2O (R04568, EC 4.2.1.59). Catalysed by 3-hydroxyacyl-[acyl-carrier protein] dehydratase / trans-2-decenoyl-[acyl-carrier protein] isomerase: fabA.
* Tetradecanoyl-[acp] + Malonyl-[acyl-carrier protein] => 3-Oxohexadecanoyl-[acp]. Tetradecanoyl-[acp] + Malonyl-[acyl-carrier protein] <=> 3-Oxohexadecanoyl-[acp] + CO2 + Acyl-carrier protein (R04968, EC 2.3.1.179, 2.3.1.41). Catalysed by 3-oxoacyl-[acyl-carrier-protein] synthase I: fabB; 3-oxoacyl-[acyl-carrier-protein] synthase II: fabF.
* (3R)-3-Hydroxypalmitoyl-[acyl-carrier protein] => trans-Hexadec-2-enoyl-[acp]. (3R)-3-Hydroxypalmitoyl-[acyl-carrier protein] <=> trans-Hexadec-2-enoyl-[acp] + H2O (R04544, EC 4.2.1.59). Catalysed by 3-hydroxyacyl-[acyl-carrier protein] dehydratase / trans-2-decenoyl-[acyl-carrier protein] isomerase: fabA.
* Acetyl-CoA => Malonyl-CoA. ATP + Acetyl-CoA + HCO3- <=> ADP + Orthophosphate + Malonyl-CoA (R00742, EC 6.4.1.2). Catalysed by acetyl-CoA carboxylase, biotin carboxylase subunit: accC (ACMAZE_07225); acetyl-CoA carboxylase carboxyl transferase subunit beta: accD (ACMAZE_17005).
* Hexadecanoyl-[acp] => 3-Oxostearoyl-[acp]. Hexadecanoyl-[acp] + Malonyl-[acyl-carrier protein] <=> 3-Oxostearoyl-[acp] + Acyl-carrier protein + CO2 (R07762, EC 2.3.1.179, 2.3.1.41). Catalysed by 3-oxoacyl-[acyl-carrier-protein] synthase I: fabB; 3-oxoacyl-[acyl-carrier-protein] synthase II: fabF.
